Terpenoid backbone biosynthesis in Lacticaseibacillus casei LcA
Subsystem of Lactobacillus casei LcA strain Actimel (Tjmoutinho/Lactobacillus), a genome-scale metabolic model of Lacticaseibacillus casei LcA. It holds 9 reactions and 10 genes.
The model file names no subsystems; reactions are grouped by the subsystem or pathway that their identifiers have in BiGG, VMH, KEGG or MetaCyc, so a group may be only a fragment of its pathway.

- ATP + Mevalonic acid <-> ADP + H+ + 5-phosphomevalonate in the cytosol. ATP:(R)-mevalonate 5-phosphotransferase (EC 2.7.1.36), encoded by 1312920_._5_._peg_._1711.
- ATP + H+ + 5-phosphomevalonate <-> ADP + 5-diphosphomevalonate in the cytosol. ATP:(R)-5-phosphomevalonate phosphotransferase (EC 2.7.4.2), encoded by 1312920_._5_._peg_._1240.
- ATP + 5-diphosphomevalonate -> ADP + Phosphate + CO2 + Isopentenyldiphosphate in the cytosol. ATP:(R)-5-diphosphomevalonate carboxy-lyase (adding ATP; isopentenyl-diphosphate-forming) (EC 4.1.1.33), encoded by 1312920_._5_._peg_._1712.
- Isopentenyldiphosphate + Farnesyldiphosphate -> PPi + H+ + Geranylgeranyl diphosphate in the cytosol. trans,trans-Farnesyl-diphosphate:isopentenyl-diphosphate farnesyltranstransferase (EC 2.5.1.29), encoded by (1312920_._5_._peg_._2360 or 1312920_._5_._peg_._2495) or 1312920_._5_._peg_._2494.
- Isopentenyldiphosphate <-> DMAPP in the cytosol. Isopentenyl-diphosphate delta3-delta2-isomerase (EC 5.3.3.2), encoded by 1312920_._5_._peg_._1713.
- Isopentenyldiphosphate + DMAPP -> PPi + H+ + Geranyldiphosphate in the cytosol. Dimethylallyl-diphosphate:isopentenyl-diphosphate (EC 2.5.1.1), encoded by 1312920_._5_._peg_._1851.
- Isopentenyldiphosphate + Geranyldiphosphate -> PPi + H+ + Farnesyldiphosphate in the cytosol. Geranyl-diphosphate:isopentenyl-diphosphate geranyltrans-transferase (EC 2.5.1.10), encoded by 1312920_._5_._peg_._1851 or 1312920_._5_._peg_._1851.
- 8 Isopentenyldiphosphate + Farnesyldiphosphate <-> 8 PPi + 8 H+ + Bactoprenyl diphosphate in the cytosol. Undecaprenyl diphosphate synthase (EC 2.5.1.31), encoded by 1312920_._5_._peg_._1795.
- 2 NAD + CoA + Mevalonic acid <-> 2 NADH + 2 H+ + HMG-CoA in the cytosol. (R)-Mevalonate:NAD+ oxidoreductase (CoA-acetylating) (EC 1.1.1.88), encoded by 1312920_._5_._peg_._2003.

Genes: 1312920_._5_._peg_._2360, 1312920_._5_._peg_._2495, 1312920_._5_._peg_._2494, 1312920_._5_._peg_._1713, 1312920_._5_._peg_._1712, 1312920_._5_._peg_._1711, 1312920_._5_._peg_._2003, 1312920_._5_._peg_._1851, 1312920_._5_._peg_._1240, 1312920_._5_._peg_._1795